Cardiolipin Biosynthesis CL(12:0/14:1(11Z)/14:1(11Z)/26:0) (PW006367)

Organism: Saccharomyces cerevisiae S288C
Source: YMDB

Reactions of these enzymes among the pathway's metabolites:
1. PA(12:0/14:1(11Z)) + Hydrogen Ion + Cytidine triphosphate => Pyrophosphate + CDP-DG(12:0/14:1(11Z)); enzyme: Phosphatidate cytidylyltransferase (CDS1), Phosphatidate cytidylyltransferase, mitochondrial (TAM41)
2. CDP-DG(12:0/14:1(11Z)) + Glycerol 3-phosphate => PGP(16:0/16:0) + Hydrogen Ion + Cytidine monophosphate; enzyme: CDP-diacylglycerol--glycerol-3-phosphate 3-phosphatidyltransferase (PGS1)
3. PGP(16:0/16:0) + water => phosphate + PG(16:0/16:0); enzyme: Phosphatidylglycerophosphatase GEP4, mitochondrial (GEP4)
4. PG(16:0/16:0) + CDP-DG(14:1(11Z)/26:0) => Cytidine monophosphate + Hydrogen Ion + CL(12:0/14:1(11Z)/14:1(11Z)/26:0); enzyme: Cardiolipin synthase (CRD1)
5. CL(12:0/14:1(11Z)/14:1(11Z)/26:0) => 1-MLCL(0:0/16:0/16:0/16:0); enzyme: Cld1p (N1P9W4)
6. 2-MLCL(16:0/16:0/16:0/0:0) => CL(12:0/14:1(11Z)/14:1(11Z)/26:0); enzyme: Taz1p (N1NWI7)

Proteins:
Probable 1-acyl-sn-glycerol-3-phosphate acyltransferase (SLC1, YDL052C, P33333); Glycerol-3-phosphate O-acyltransferase 1 (GPT1, YBL011W, P32784); Glycerol-3-phosphate O-acyltransferase 2 (GPT2, YKR067W, P36148); Lysophospholipid acyltransferase (ALE1, YOR175C, Q08548); CDP-diacylglycerol--glycerol-3-phosphate 3-phosphatidyltransferase (PGS1, YCL004W, P25578); Phosphatidate cytidylyltransferase (CDS1, YBR029C, P38221); Cardiolipin synthase (CRD1, YDL142C, Q07560); Lipase 5 (TGL5, YOR081C, Q12043); Lipase 4 (TGL4, YKR089C, P36165); Phosphatidylglycerophosphatase GEP4, mitochondrial (GEP4, YHR100C, P38812); Taz1p (N1NWI7); Cld1p (N1P9W4); Mitochondrial distribution and morphology protein 35 (MDM35, YKL053C-A, O60200); Mitochondrial distribution and morphology protein 10 (MDM10, YAL010C, P18409); Maintenance of mitochondrial morphology protein 1 (MMM1, YLL006W, P41800); Mitochondrial distribution and morphology protein 34 (MDM34, YGL219C, P53083); Phosphatidate cytidylyltransferase, mitochondrial (TAM41, YGR046W, P53230); Protein UPS1, mitochondrial (UPS1, YLR193C, Q05776); Lysophosphatidic acid:oleoyl-CoA acyltransferase 1 (LOA1, YPR139C, Q06508); Mitochondrial distribution and morphology protein 12 (MDM12, YOL009C, Q92328)

Metabolites:
Coenzyme A; Glycerol 3-phosphate; Pyrophosphate; LPA(16:0/0:0); Cytidine triphosphate; Palmityl-CoA; Dihydroxyacetone phosphate; Cytidine monophosphate; NADPH; NADP; hexadec-2-enoyl-CoA; palmitoyl-CoA; hydron; water; phosphate; PA(16:0/16:1(9Z)); CL(12:0/14:1(11Z)/14:1(11Z)/26:0); 1-MLCL(0:0/16:0/16:0/16:0); 2-MLCL(16:0/16:0/16:0/0:0); CDP-DG(12:0/14:1(11Z)); CDP-DG(14:1(11Z)/26:0); PA(12:0/14:1(11Z)); PGP(16:0/16:0); PG(16:0/16:0); Glycerone phosphate